Path2Models BMID000000140773: Toluene degradation
Organism: Rickettsia rhipicephali (strain 3-7-female6-CWPP)
1 reaction and 1 gene.
The model assigns no subsystems; reactions are grouped by the KEGG pathway of their KEGG reaction, so a group may be only a fragment of its pathway. Arrows are two-way because the pipeline did not curate directions.

reaction | equation | compartment | EC | gene rule | PMID
MNXR15357_i: Toluene,NADPH:oxogen oxidoreductase (3-hydroxylating) | H2O + 3-phenylphenol + NADP(+) ⇌ H(+) + dioxygen + NADPH + toluene | intracellular | 1.14.13.- | MCC_02935 | -